Purine metabolism in an organism or community that the file does not name
Subsystem of SRR9275549.asm1 (Gibbons-Lab/2021_microbiome_course_data), a genome-scale metabolic model of an organism or community that the file does not name. It holds 11 reactions and 7 genes.
The model file names no subsystems; reactions are grouped by the subsystem or pathway that their identifiers have in BiGG, VMH, KEGG or MetaCyc, so a group may be only a fragment of its pathway.

- DGDP + H+ + Phosphoenolpyruvate => DGTP + Pyruvate in the cytosol. DGTP:pyruvate 2-O-phosphotransferase, cytosol (EC 2.7.1.40), encoded by k141_104_22. Rhea 30791, 30792; KEGG R01858; MetaNetX MNXR95613.
- ATP + Reduced FMN => DATP + FMN C17H19N4O9P + H2O in the cytosol. ANTDR, encoded by k141_97_38.
- ADP + ATP + 4 H+ => P1,P3-Bis(5-adenosyl) triphosphate + Diphosphate in the cytosol. AP3S, encoded by k141_23_15.
- H2O + P1,P3-Bis(5-adenosyl) triphosphate => ADP + AMP + 5 H+ in the cytosol. TPHAP, no gene assigned.
- Allantoate + H2O <=> (-)-Ureidoglycolate + Urea in the cytosol. ATAH_1, no gene assigned.
- ATP + Deoxyguanosine => ADP + DGMP + H+ in the cytosol. Deoxyguanosine kinase (EC 2.7.1.113, 2.7.1.145, 2.7.1.74), encoded by k141_97_28. Rhea 19201, 19202; KEGG R01967; MetaNetX MNXR97323.
- ATP + GTP + 6 H+ => AMP + PppGpp in the cytosol. GDPDPKE, encoded by k141_48_93.
- H2O + PppGpp => GTP + 7 H+ + Diphosphate in the cytosol. PPGPPDPE, encoded by k141_48_93.
- ATP + IDP <=> ADP + ITP in the cytosol. Nucleoside diphosphate kinase  ATPIDP (EC 2.7.4.6), encoded by k141_97_66 or k141_99_13. Rhea 30347, 30348; KEGG R00722; MetaNetX MNXR101941.
- Reduced FMN + GTP => DGTP + FMN C17H19N4O9P + H2O in the cytosol. RNTR2_2, encoded by k141_97_38.
- DADP + H+ + Phosphoenolpyruvate => DATP + Pyruvate in the cytosol. DATP:pyruvate O2-phosphotransferase Purine metabolism EC:2.7.1.40, encoded by k141_104_22. Rhea 30727, 30728; KEGG R01138; MetaNetX MNXR97145.

Genes: k141_104_22, k141_97_38, k141_23_15, k141_97_28, k141_48_93, k141_97_66, k141_99_13